Amino sugar and nucleotide sugar metabolism in Capnocytophaga sputigena
Subsystem of 1019.4 (emmamglass/ProbioticsAndWomensHealth), a genome-scale metabolic model of Capnocytophaga sputigena. It holds 20 reactions and 33 genes.
The model file names no subsystems; reactions are grouped by the subsystem or pathway that their identifiers have in BiGG, VMH, KEGG or MetaCyc, so a group may be only a fragment of its pathway.
Identifiers like alus:STSP2_03116 are KEGG genes, often of other species, which seem to stand in for this genome's matching genes.

reaction | equation | compartment | EC | gene rule | PMID
chitobiose N-acetylglucosaminohydrolase | Chitobiose + H2O <-> 2 N-Acetyl-beta-D-glucosamine | cytosol | 3.2.1.52 | alus:STSP2_03116 or cspu:CGC55_04850 or cspu:CGC55_10695 or cspu:CGC55_02150 or pth:PTH_2281 or cspu:CGC55_04020 or gdj:Gdia_1396 or aswu:HUW51_05890 or ecog:FIV45_17100 or fls:GLV81_17580 or cspu:CGC55_05845 or ssut:TL13_1157 | -
N-acetyl-D-glucosamine 2-epimerase | N-Acetyl-beta-D-glucosamine <-> N-Acetyl-D-mannosamine | cytosol | 5.1.3.8 | cspu:CGC55_13475 | -
N-Acetylneuraminate pyruvate-lyase (N-acetyl-D-mannosamine-forming) | 5-acetamido-3,5-dideoxy-D-glycero-beta-D-galacto-non-2-ulopyranosonate <-> Pyruvate + N-Acetyl-D-mannosamine | cytosol | 4.1.3.3 | cspu:CGC55_13490 | -
CDP-4-dehydro-3,6-dideoxy-D-glucose:NAD+ 3-oxydoreductase | CDP-4-dehydro-3,6-dideoxy-D-glucose + H2O + NAD <-> CDP-4-dehydro-6-deoxy-D-glucose + NADH + H+ | cytosol | 1.17.1.1 | coc:Coch_0711 or cspu:CGC55_10350 or chri:DK842_08150 or capn:CBG49_03875 | -
CDP-4-dehydro-3,6-dideoxy-D-glucose:NADP+ 3-oxydoreductase | H2O + NADP + CDP-4-dehydro-3,6-dideoxy-D-glucose <-> NADPH + H+ + CDP-4-dehydro-6-deoxy-D-glucose | cytosol | 1.17.1.1 | coc:Coch_0711 or cspu:CGC55_10350 or chri:DK842_08150 or capn:CBG49_03875 | -
Atp:D-Glucosamine 6-Phosphotransferase | GLUM + ATP <-> ADP + H+ + D-Glucosamine phosphate | cytosol | 2.7.1.1, 2.7.1.8 | chrz:CO230_10410 | -
D-Glucosamine-6-Phosphate Aminohydrolase (Ketol Isomerizing) | D-Glucosamine phosphate + H2O <-> 6-O-phosphonato-beta-D-fructofuranose + NH3 | cytosol | 3.5.99.6 | cspu:CGC55_06210 | -
rxn02974 | NADPH + H+ + CDP-4-dehydro-3,6-dideoxy-D-glucose <-> CDPparatose + NADP | cytosol | 1.-.-.-, 1.1.1.342 | syne:Syn6312_0748 or hebr:AEBR_0586 or apoc:APORC_0917 | -
CDPglucose 4,6-hydro-lyase | CDP-glucose -> CDP-4-dehydro-6-deoxy-D-glucose + H2O | cytosol | 4.2.1.45 | cspu:CGC55_10355 | -
Udp-4-Deoxy-4-Formamido-L-Arabinose:Undecaprenyl-Phosphate 4-Deoxy-4-Formamido-L-Arabinosyltransferase | UDP-L-Ara4FN + H+ + Undecaprenylphosphate <-> Undecaprenyl phosphate alpha-L-Ara4FN + UDP | cytosol | 2.4.2.-, 2.7.8.30 | dbr:Deba_2097 | -
UDP-N-acetylmuramate:NADP+ oxidoreductase | NADP + UDP-MurNAc <-> NADPH + H+ + UDP-N-acetylglucosamine enolpyruvate | cytosol | 1.1.1.158, 1.3.1.98 | cspu:CGC55_02020 | -
UDP-N-acetylmuramate:NADP+ oxidoreductase | UDP-MurNAc + NAD <-> NADH + H+ + UDP-N-acetylglucosamine enolpyruvate | cytosol | 1.1.1.158, 1.3.1.98 | cspu:CGC55_02020 | -
Glucosamine-1-Phosphate N-Acetyltransferase | D-Glucosamine1-phosphate + Acetyl-CoA -> CoA + H+ + N-Acetyl-D-glucosamine1-phosphate | cytosol | 2.3.1.157 | vin:AKJ08_2529 | -
Udp-N-Acetylglucosamine Diphosphorylase | N-Acetyl-D-glucosamine1-phosphate + UTP <-> PPi + UDP-N-acetylglucosamine | cytosol | 2.7.7.23 | vin:AKJ08_2529 | -
UDP-N-acetyl-D-glucosamine 2-epimerase | UDP-N-acetylglucosamine <-> UDP-N-acetyl-D-mannosamine | cytosol | 5.1.3.14 | xdo:XDD1_0162 | -
Phosphoenolpyruvate:Udp-N-Acetyl-D-Glucosamine 1-Carboxyvinyl-Transferase | UDP-N-acetylglucosamine + Phosphoenolpyruvate -> UDP-N-acetylglucosamine enolpyruvate + Phosphate | cytosol | 2.5.1.7 | cspu:CGC55_02870 | -
Udp-N-Acetylglucosamine Hydro-Lyase (Inverting; Udp-2-Acetamido-2,6-Dideoxy-Beta-L-Arabino-Hexos-4-Ulose-Forming) | UDP-N-acetylglucosamine -> UDP-2-acetamido-2,6-dideoxy-beta-L-arabino-4-hexulose + H2O | cytosol | 4.2.1.115 | coc:Coch_1109 | -
UDP-N-acetyl-D-glucosamine:NAD+ 6-oxidoreductase | H2O + 2 NAD + UDP-N-acetylglucosamine <-> UDP-N-acetyl-D-glucosaminouronate + 2 NADH + 3 H+ | cytosol | 1.1.1.136 | hsc:HVS_10085 | -
UDP-N-acetyl-D-glucosamine 4-epimerase | UDP-N-acetylglucosamine <-> UDP-N-acetyl-D-galactosamine | cytosol | 5.1.3.2, 5.1.3.7 | muh:HYN43_025475 | -
rxn04703 | UDP-N-acetyl-D-galactosamine + H2O + 2 NAD <-> UDP-N-acetyl-D-galactosaminuronic acid + 2 NADH + 3 H+ | cytosol | 1.1.1.- | capn:CBG49_00495 | -

Genes: xdo:XDD1_0162, alus:STSP2_03116, cspu:CGC55_04850, cspu:CGC55_10695, cspu:CGC55_02150, pth:PTH_2281, cspu:CGC55_04020, gdj:Gdia_1396, aswu:HUW51_05890, ecog:FIV45_17100, fls:GLV81_17580, cspu:CGC55_05845, ssut:TL13_1157, cspu:CGC55_06210, coc:Coch_0711, cspu:CGC55_10350, chri:DK842_08150, capn:CBG49_03875, cspu:CGC55_02870, chrz:CO230_10410, coc:Coch_1109, hsc:HVS_10085, capn:CBG49_00495, syne:Syn6312_0748, hebr:AEBR_0586, apoc:APORC_0917, cspu:CGC55_13475, cspu:CGC55_10355, dbr:Deba_2097, muh:HYN43_025475, cspu:CGC55_02020, cspu:CGC55_13490, vin:AKJ08_2529